Path2Models BMID000000142118: Biosynthesis of vancomycin group antibiotics
Organism: Sinorhizobium meliloti GR4
1 reaction and 3 genes.
The model assigns no subsystems; reactions are grouped by the KEGG pathway of their KEGG reaction, so a group may be only a fragment of its pathway. Arrows are two-way because the pipeline did not curate directions.

1. dTDPglucose 4,6-hydro-lyase, EC 4.2.1.46
   H2O + dTDP-4-dehydro-6-deoxy-alpha-D-glucose <-> dTDP-alpha-D-glucose  (intracellular)
   Genes: C770_RS29110 [C770_GR4pD0678] or C770_RS31495 [C770_GR4pD1157] or C770_RS32510 [C770_GR4pD1358]

Genes: C770_RS29110, C770_RS31495, C770_RS32510